Propanoate metabolism in Helicobacter pylori Hp P 23
Subsystem of AGORA2 Helicobacter pylori Hp P 23, a genome-scale metabolic model of Helicobacter pylori Hp P 23, version 2.01. It holds 7 reactions and 10 genes.
Reactions are grouped by the subsystem they have in other AGORA2 strains.

reaction | equation | compartment | EC | gene rule | PMID
ACCOAL: Acetate Coenzyme A Ligase (ADP-Forming) | ATP + CoA + Propionate -> ADP + phosphate + Propanoyl-CoA | cytoplasm | 6.2.1.13 | (WP_001175417.1 or AYS43_RS03840) and unknown gene | -
PTA2: Phosphate acetyltransferase | phosphate + Propanoyl-CoA -> CoA + Propanoyl phosphate | cytoplasm | 2.3.1.8 | WP_029642675.1 or AYS43_RS06070 | -
PYRCT: S 2 Methyl 3 oxopropanoyl CoA pyruvate carboxyltransferase | (S)-methylmalonyl-CoA(5-) + Pyruvate <-> Oxaloacetate + Propanoyl-CoA | cytoplasm | - | AYS43_RS03650 or WP_001124578.1 | -
MALCOAPYRCT: Malonyl CoA pyruvate carboxytransferase | Malonyl-CoA + Pyruvate <-> Acetyl-CoA + Oxaloacetate | cytoplasm | - | AYS43_RS03650 or WP_001124578.1 | -
BFAPT: ATP:branched-chain-fatty-acid 1-phosphotransferase | ATP + H+ + Isobutyrate, 2-Methylpropanoate <-> 2-Methylpropanoyl phosphate + ADP | cytoplasm | - | WP_000909625.1 | -
MMCOAH: (S)-Methylmalonyl-CoA hydrolase | H2O + (S)-methylmalonyl-CoA(5-) <-> Methylmalonate + CoA + H+ | cytoplasm | - | AYS43_RS06000 | -
MMSAD5: 3-Oxopropanoate:NADP+ oxidoreductase (decarboxylating, CoA-acetylating) | CoA + 3-oxopropanoate + NADP+ <-> H+ + Malonyl-CoA + NADPH | cytoplasm | - | WP_000860953.1 or AYS43_RS02485 | -